One subsystem of Path2Models BMID000000141463, a genome-scale metabolic model of Streptococcus pyogenes serotype M18 (strain MGAS8232): 15 reactions and 23 genes.
The model assigns no subsystems; reactions are grouped by the KEGG pathway of their KEGG reaction, so a group may be only a fragment of its pathway. Arrows are two-way because the pipeline did not curate directions.

1. D-fructose-1,6-bisphosphate D-glyceraldehyde-3-phosphate-lyase (glycerone-phosphate-forming), EC 4.1.2.13
   D-fructofuranose 1,6-bisphosphate(4-) ⇌ D-glyceraldehyde 3-phosphate + glycerone phosphate  (intracellular)
   Genes: spyM18_1954 or MetaCyc_GHJG_1679_MONOMER
   KEGG R01068, R01070

2. D-glyceraldehyde-3-phosphate aldose-ketose-isomerase, EC 5.3.1.1
   glycerone phosphate ⇌ D-glyceraldehyde 3-phosphate  (intracellular)
   Genes: spyM18_0680 or MetaCyc_GHJG_574_MONOMER
   KEGG R01015

3. D-Fructose 1-phosphate D-glyceraldehyde-3-phosphate-lyase, EC 4.1.2.13
   D-glyceraldehyde + glycerone phosphate ⇌ D-fructofuranose 1-phosphate(2-)  (intracellular)
   Genes: spyM18_1954 or MetaCyc_GHJG_1679_MONOMER
   KEGG R02568

4. Protein-N(pai)-phosphohistidine:sugar N(pai)-phosphotransferase, EC 2.7.1.69
   2 H(+) + Protein histidine + D-fructofuranose 1-phosphate(2-) ⇌ beta-D-fructofuranose + Protein N(pi)-phospho-L-histidine  (intracellular)
   Genes: spyM18_0914
   KEGG R03232

5. Protein-N(pai)-phosphohistidine:sugar N(pai)-phosphotransferase, EC 2.7.1.69
   2 H(+) + D-mannopyranose 6-phosphate(2-) + Protein histidine ⇌ D-mannopyranose + Protein N(pi)-phospho-L-histidine  (intracellular)
   Genes: spyM18_1034 or spyM18_1035 or spyM18_1036 or spyM18_1037 or spyM18_1810 or spyM18_1811 or spyM18_1812
   KEGG R02630

6. ATP:D-mannose 6-phosphotransferase, EC 2.7.1.1, 2.7.1.7
   H(+) + D-mannopyranose 6-phosphate(2-) + ADP ⇌ D-mannopyranose + ATP  (intracellular)
   Genes: spyM18_1034 or spyM18_1035 or spyM18_1036 or spyM18_1037 or spyM18_1810 or spyM18_1811 or spyM18_1812
   KEGG R01326

7. ATP:D-fructose 6-phosphotransferase, EC 2.7.1.1, 2.7.1.4
   H(+) + ADP + beta-D-fructofuranose 6-phosphate(2-) ⇌ beta-D-fructofuranose + ATP  (intracellular)
   Genes: spyM18_1877 or MetaCyc_GHJG_1615_MONOMER
   KEGG R00760, R00867

8. ATP:D-fructose 1-phosphotransferase, EC 2.7.1.3
   H(+) + ADP + D-fructofuranose 1-phosphate(2-) ⇌ beta-D-fructofuranose + ATP  (intracellular)
   Genes: spyM18_0914
   KEGG R00866

9. ATP:D-fructose-1-phosphate 6-phosphotransferase, EC 2.7.1.56
   H(+) + D-fructofuranose 1,6-bisphosphate(4-) + ADP ⇌ ATP + D-fructofuranose 1-phosphate(2-)  (intracellular)
   Genes: spyM18_0913 or MetaCyc_GHJG_783_MONOMER
   KEGG R02071

10. ATP:D-fructose-6-phosphate 1-phosphotransferase, EC 2.7.1.11
   H(+) + D-fructofuranose 1,6-bisphosphate(4-) + ADP ⇌ ATP + beta-D-fructofuranose 6-phosphate(2-)  (intracellular)
   Genes: spyM18_1231 or MetaCyc_GHJG_1064_MONOMER
   KEGG R00756, R04779

11. D-mannose-6-phosphate aldose-ketose-isomerase, EC 5.3.1.8
   beta-D-fructofuranose 6-phosphate(2-) ⇌ D-mannopyranose 6-phosphate(2-)  (intracellular)
   Genes: spyM18_1876 or MetaCyc_GHJG_1614_MONOMER
   KEGG R00772, R01819

12. D-mannose 6-phosphate 1,6-phosphomutase, EC 5.4.2.8
   alpha-D-mannose 1-phosphate(2-) ⇌ D-mannopyranose 6-phosphate(2-)  (intracellular)
   Genes: spyM18_1521 or MetaCyc_GHJG_1311_MONOMER
   KEGG R01818

13. D-Fructose-1,6-bisphosphate 1-phosphohydrolase, EC 3.1.3.11
   H2O + D-fructofuranose 1,6-bisphosphate(4-) ⇌ beta-D-fructofuranose 6-phosphate(2-) + phosphate  (intracellular)
   Genes: spyM18_1231
   KEGG R00762, R04780

14. diphosphate:D-fructose-6-phosphate 1-phosphotransferase, EC 2.7.1.90
   H(+) + D-fructofuranose 1,6-bisphosphate(4-) + phosphate ⇌ diphosphate(3-) + beta-D-fructofuranose 6-phosphate(2-)  (intracellular)
   Genes: spyM18_1231
   KEGG R00764, R02073

15. GTP:alpha-D-mannose-1-phosphate guanylyltransferase, EC 2.7.7.13
   H(+) + GTP + alpha-D-mannose 1-phosphate(2-) ⇌ diphosphate(3-) + GDP-alpha-D-mannose  (intracellular)
   Genes: MetaCyc_GHJG_428_MONOMER
   KEGG R00885

Subsystem: Fructose and mannose metabolism